One subsystem of SRR9221938.asm1 (Gibbons-Lab/2021_microbiome_course_data), a genome-scale metabolic model of an organism or community that the file does not name: 38 reactions and 2 genes.
The model file names no subsystems; reactions are grouped by the subsystem or pathway that their identifiers have in BiGG, VMH, KEGG or MetaCyc, so a group may be only a fragment of its pathway.

1. 3 Hydroxyacyl ACPCoA Transacylase
   (R)-3-Hydroxyoctanoyl-[acyl-carrier protein] + CoA <-> Acyl carrier protein + (R)-Hydroxyoctanoyl-CoA  (cytosol)

2. 3 hydroxyacyl Coa dehydratase   3R  3 hydroxyoctanoyl CoA
   (R)-Hydroxyoctanoyl-CoA <-> H2O + Trans-Oct-2-enoyl-CoA  (cytosol)
   Genes: k141_214_8

3. 3R  3 Hydroxyacyl CoANADP oxidoreductase, EC 1.1.1.36
   3-Oxooctanoyl-CoA + H+ + NADPH <-> (R)-Hydroxyoctanoyl-CoA + NADP+  (cytosol)
   Genes: k141_25_24

4. R 3 Hydroxyacid Acyl CoA Synthetase  C90
   3 hydroxynonanoic acid + ATP + CoA -> 3 Hydroxynonanoyl CoA + AMP + Diphosphate  (cytosol)

5. 3 hydroxyacyl Coa dehydratase   3R  3 hydroxynonanoyl CoA
   3 Hydroxynonanoyl CoA <-> H2O + Nona 2 enoyl CoA  (cytosol)
   Genes: k141_214_8

6. 3R  3 Hydroxyacyl CoANADP oxidoreductase
   3 Oxononanoyl CoA + H+ + NADPH <-> 3 Hydroxynonanoyl CoA + NADP+  (cytosol)
   Genes: k141_25_24

7. R 3 Hydroxyacid Acyl CoA Synthetase  Phenyl C90
   3 Hydroxy 9 phenylnonanoic acid + ATP + CoA -> 3 Hydroxyphenylnonanoyl CoA + AMP + Diphosphate  (cytosol)

8. 3 hydroxyacyl Coa dehydratase   3R  3 hydroxyphenylnonanoyl CoA
   3 Hydroxyphenylnonanoyl CoA <-> H2O + Phenyl nona 2 enoyl CoA  (cytosol)
   Genes: k141_214_8

9. R  Hydroxyacyl CoANADP oxidoreductase
   3 Oxophenylnonanoyl CoA + H+ + NADPH <-> 3 Hydroxyphenylnonanoyl CoA + NADP+  (cytosol)
   Genes: k141_25_24

10. R 3 Hydroxyacid Acyl CoA Synthetase  Acetylthio C60
   3 Hydroxy 6acetylthiohexanoic acid + ATP + CoA -> 3 Hydroxy 6 acetylthiohexanoyl CoA + AMP + Diphosphate  (cytosol)

11. 3 hydroxyacyl Coa dehydratase   3R  3 hydroxy 6 acetylthiohexanoyl CoA
   3 Hydroxy 6 acetylthiohexanoyl CoA <-> 6 acetylthiohex 2 enoyl CoA + H2O  (cytosol)
   Genes: k141_214_8

12. R  Hydroxyacyl CoANADP oxidoreductase
   3 Oxo 6 acetylthiohexanoyl CoA + H+ + NADPH <-> 3 Hydroxy 6 acetylthiohexanoyl CoA + NADP+  (cytosol)
   Genes: k141_25_24

13. 3 Hydroxy 4 Acetylthiobutanoyl CoA Hydrolase
   3 Hydroxy 4 acetylthiobutanyl CoA + H2O -> 3 Hydroxy 4 acetylthiobutanoic acid + CoA + H+  (cytosol)

14. 3 hydroxyacyl Coa dehydratase   3R  3 hydroxypentanoyl CoA
   3 Hydroxpypentoyl CoA <-> H2O + Pent-2-enoyl-CoA  (cytosol)
   Genes: k141_214_8

15. 3R  3 Hydroxyacyl CoANADP oxidoreductase, EC 1.1.1.36
   3-Oxodecanoyl-CoA + H+ + NADPH <-> (R)-Hydroxydecanoyl-CoA + NADP+  (cytosol)
   Genes: k141_25_24

16. 3R  3 Hydroxyacyl CoANADP oxidoreductase
   3 oxo 4Z decenoyl CoA + H+ + NADPH <-> 3 Hydroxy 4Z decenoyl CoA + NADP+  (cytosol)
   Genes: k141_25_24

17. 3 hydroxyacyl Coa dehydratase   R  3 hydroxy  4Z  decenyl CoA
   3 Hydroxy 4Z decenoyl CoA <-> 2 trans 4 cis decadienoyl CoA + H2O  (cytosol)

18. R  Hydroxyacyl CoANADP oxidoreductase
   3-Oxododecanoyl-CoA + H+ + NADPH <-> (R)-3-Hydroxydodecanoyl-CoA + NADP+  (cytosol)
   Genes: k141_25_24

19. R  Hydroxyacyl CoANADP oxidoreductase
   3 oxo 5Z dodedecenyl CoA + H+ + NADPH <-> (R)-Hydroxydodecanoyl-5-en-CoA + NADP+  (cytosol)
   Genes: k141_25_24

20. R  Hydroxyacyl CoANADP oxidoreductase
   3 oxo 6Z dodedecenyl CoA + H+ + NADPH <-> 3 hydroxy 6Z dodedecenyl CoA + NADP+  (cytosol)
   Genes: k141_25_24

21. 3R  3 Hydroxyacyl CoANADP oxidoreductase, EC 1.1.1.36
   3-Oxotetradecanoyl-CoA + H+ + NADPH <-> (R)-3-hydroxytetradecanoyl-coa + NADP+  (cytosol)
   Genes: k141_25_24

22. R  Hydroxyacyl CoANADP oxidoreductase
   3 oxo 5Z tetradecenyl CoA + H+ + NADPH <-> 3 hydroxy 5Z tetradecenyl CoA + NADP+  (cytosol)
   Genes: k141_25_24

23. R  Hydroxyacyl CoANADP oxidoreductase
   3 oxo 7Z tetradecenyl CoA + H+ + NADPH <-> (R)-3-hydroxy-cis-myristol-7-eoyl-CoA + NADP+  (cytosol)
   Genes: k141_25_24

24. R  Hydroxyacyl CoANADP oxidoreductase
   3 oxo 5Z 8Z tetradec dienyl CoA + H+ + NADPH <-> 3 hydroxy 5Z 8Z tetradecedienyl CoA + NADP+  (cytosol)
   Genes: k141_25_24

25. 3R  3 Hydroxyacyl CoANADP oxidoreductase, EC 1.1.1.36
   3-Oxohexanoyl-CoA + H+ + NADPH <-> (R)-Hydroxyhexanoyl-CoA + NADP+  (cytosol)
   Genes: k141_25_24

26. 3 hydroxyacyl Coa dehydratase   3R  3 hydroxyhexanoyl CoA
   (R)-Hydroxyhexanoyl-CoA <-> H2O + Trans-Hex-2-enoyl-CoA  (cytosol)
   Genes: k141_214_8

27. 3R  3 Hydroxyacyl CoANADP oxidoreductase
   3 oxoheptanoyl CoA + H+ + NADPH <-> 3 Hydroxyheptanoyl CoA + NADP+  (cytosol)
   Genes: k141_25_24

28. 3 hydroxyacyl Coa dehydratase   3R  3 hydroxyheptanoyl CoA
   3 Hydroxyheptanoyl CoA <-> H2O + Hep 2 enoyl CoA  (cytosol)
   Genes: k141_214_8

29. R  Hydroxyacyl CoANADP oxidoreductase
   3 Oxophenyldecanoyl CoA + H+ + NADPH <-> 3 Hydroxyphenyldecanoyl CoA + NADP+  (cytosol)
   Genes: k141_25_24

30. R  Hydroxyacyl CoANADP oxidoreductase
   3 Oxophenylbutanoyl CoA + H+ + NADPH <-> 3 Hydroxyphenylbutanoyl CoA + NADP+  (cytosol)
   Genes: k141_25_24

31. R  Hydroxyacyl CoANADP oxidoreductase
   3 Oxophenylpentanoyl CoA + H+ + NADPH <-> 3 Hydroxyphenylpentanoyl CoA + NADP+  (cytosol)
   Genes: k141_25_24

32. 3 hydroxyacyl Coa dehydratase   3R  3 hydroxyphenylpentanoyl CoA
   3 Hydroxyphenylpentanoyl CoA <-> H2O + Phenyl pent 2 enoyl CoA  (cytosol)
   Genes: k141_214_8

33. R  Hydroxyacyl CoANADP oxidoreductase
   3 Oxophenylhexanoyl CoA + H+ + NADPH <-> 3 Hydroxyphenylhexanoyl CoA + NADP+  (cytosol)
   Genes: k141_25_24

34. 3 hydroxyacyl Coa dehydratase   3R  3 hydroxyphenylhexanoyl CoA
   3 Hydroxyphenylhexanoyl CoA <-> H2O + Phenyl hexa 2 enoyl CoA  (cytosol)
   Genes: k141_214_8

35. R  Hydroxyacyl CoANADP oxidoreductase
   3 Oxophenylheptanoyl CoA + H+ + NADPH <-> 3 Hydroxyphenylheptanoyl CoA + NADP+  (cytosol)
   Genes: k141_25_24

36. 3 hydroxyacyl Coa dehydratase   3R  3 hydroxyphenylheptanoyl CoA
   3 Hydroxyphenylheptanoyl CoA <-> H2O + Phenyl hepta 2 enoyl CoA  (cytosol)
   Genes: k141_214_8

37. R  Hydroxyacyl CoANADP oxidoreductase
   3 Oxophenyloctanoyl CoA + H+ + NADPH <-> 3 Hydroxyphenyloctanoyl CoA + NADP+  (cytosol)
   Genes: k141_25_24

38. 3 hydroxyacyl Coa dehydratase   3R  3 hydroxyphenyloctanoyl CoA
   3 Hydroxyphenyloctanoyl CoA <-> H2O + Phenyl octa 2 enoyl CoA  (cytosol)
   Genes: k141_214_8

Genes: k141_214_8, k141_25_24

Subsystem: PHAs Metabolism